Propanoate metabolism in Rhodococcus erythropolis PR4
Subsystem of AGORA2 Rhodococcus erythropolis PR4, a genome-scale metabolic model of Rhodococcus erythropolis PR4, version 2.01. It holds 13 reactions and 75 genes.

1. 2-Hydroxybutyrate:NAD+ Oxidoreductase, EC 1.1.1.27
   2-Hydroxybutyrate + NAD+ <-> 2-Oxobutanoate + H+ + NADH  (cytosol)
   Genes: g.461.peg.6622 or g.461.peg.4167

2. Acetoacetyl Coenzyme A:Acetate Coa-Transferase, EC 6.2.1.16
   Acetoacetate + ATP + CoA -> Acetoacetyl-CoA + AMP + Diphosphate  (cytosol)
   Genes: g.461.peg.1627 or (unknown gene and (g.461.peg.4439 or g.461.peg.3403 or g.461.peg.6153 or g.461.peg.5820 or g.461.peg.1419 or g.461.peg.6312 or g.461.peg.890 or g.461.peg.3742 or g.461.peg.4658 or g.461.peg.652 or g.461.peg.4661 or g.461.peg.4114 or g.461.peg.1163 or g.461.peg.4260 or g.461.peg.2408 or g.461.peg.101 or g.461.peg.1627 or g.461.peg.457 or g.461.peg.999 or g.461.peg.5558 or g.461.peg.3416 or g.461.peg.587 or g.461.peg.842 or g.461.peg.5950 or g.461.peg.852 or g.461.peg.4726 or g.461.peg.6547 or g.461.peg.5424 or g.461.peg.5521 or g.461.peg.4855 or g.461.peg.5485 or g.461.peg.4934 or g.461.peg.3543 or g.461.peg.5205 or g.461.peg.5701 or g.461.peg.4845 or g.461.peg.1456 or g.461.peg.4601 or g.461.peg.6578 or g.461.peg.1683 or g.461.peg.1692 or g.461.peg.4165 or g.461.peg.3007 or g.461.peg.6302 or g.461.peg.4605 or g.461.peg.5581 or g.461.peg.6348 or g.461.peg.6426 or g.461.peg.2513 or g.461.peg.4088 or g.461.peg.4211 or g.461.peg.603 or g.461.peg.6214 or g.461.peg.5169 or g.461.peg.1030 or g.461.peg.6077 or g.461.peg.5930 or g.461.peg.5766 or g.461.peg.6012 or g.461.peg.5742))

3. methylmalonyl-CoA epimerase, EC 5.1.99.1
   (R)-methylmalonyl-CoA(5-) <-> (S)-methylmalonyl-CoA(5-)  (cytosol)
   Genes: g.461.peg.3771 or (g.461.peg.3991 or g.461.peg.4000)

4. S 2 Methyl 3 oxopropanoyl CoA pyruvate carboxyltransferase
   (S)-methylmalonyl-CoA(5-) + Pyruvate <-> Oxaloacetate + Propanoyl-CoA  (cytosol)
   Genes: g.461.peg.2150

5. Malonyl CoA pyruvate carboxytransferase
   Malonyl-CoA + Pyruvate <-> Acetyl-CoA + Oxaloacetate  (cytosol)
   Genes: g.461.peg.2150

6. 2-Methylcitrate Synthase, EC 2.3.3.5
   H2O + Oxaloacetate + Propanoyl-CoA -> 2-methylcitrate(3-) + CoA + H+  (cytosol)
   Genes: g.461.peg.5174

7. 2-methylcitrate dehydratase, EC 4.2.1.79
   2-methylcitrate(3-) -> (Z)-but-2-ene-1,2,3-tricarboxylate + H2O  (cytosol)
   Genes: g.461.peg.5556

8. 2-methylisocitrate dehydratase, EC 4.2.1.99
   (Z)-but-2-ene-1,2,3-tricarboxylate + H2O -> (2S,3R)-3-hydroxybutane-1,2,3-tricarboxylate  (cytosol)

9. methylisocitrate lyase, EC 4.1.3.30
   (2S,3R)-3-hydroxybutane-1,2,3-tricarboxylate <-> Pyruvate + Succinate  (cytosol)
   Genes: g.461.peg.5994

10. Phosphate acetyltransferase, EC 2.3.1.8
   phosphate + Propanoyl-CoA -> CoA + Propanoyl phosphate  (cytosol)
   Genes: g.461.peg.1585

11. Propionate kinase, EC 2.7.2.1
   ADP + Propanoyl phosphate <-> ATP + Propionate  (cytosol)
   Genes: g.461.peg.1802

12. Acetate Coenzyme A Ligase (ADP-Forming), EC 6.2.1.13
   ATP + CoA + Propionate -> ADP + phosphate + Propanoyl-CoA  (cytosol)
   Genes: unknown gene and (g.461.peg.6196 or g.461.peg.5018 or g.461.peg.4046)

13. 3-Oxopropanoate:NADP+ oxidoreductase (decarboxylating, CoA-acetylating)
   CoA + 3-oxopropanoate + NADP+ <-> H+ + Malonyl-CoA + NADPH  (cytosol)
   Genes: g.461.peg.6473

Genes: g.461.peg.6622, g.461.peg.4167, g.461.peg.1627, g.461.peg.4439, g.461.peg.3403, g.461.peg.6153, g.461.peg.5820, g.461.peg.1419, g.461.peg.6312, g.461.peg.890, g.461.peg.3742, g.461.peg.4658, g.461.peg.652, g.461.peg.4661, g.461.peg.4114, g.461.peg.1163, g.461.peg.4260, g.461.peg.2408, g.461.peg.101, g.461.peg.457, g.461.peg.999, g.461.peg.5558, g.461.peg.3416, g.461.peg.587, g.461.peg.842, g.461.peg.5950, g.461.peg.852, g.461.peg.4726, g.461.peg.6547, g.461.peg.5424, g.461.peg.5521, g.461.peg.4855, g.461.peg.5485, g.461.peg.4934, g.461.peg.3543, g.461.peg.5205, g.461.peg.5701, g.461.peg.4845, g.461.peg.1456, g.461.peg.4601, g.461.peg.6578, g.461.peg.1683, g.461.peg.1692, g.461.peg.4165, g.461.peg.3007, g.461.peg.6302, g.461.peg.4605, g.461.peg.5581, g.461.peg.6348, g.461.peg.6426, g.461.peg.2513, g.461.peg.4088, g.461.peg.4211, g.461.peg.603, g.461.peg.6214, g.461.peg.5169, g.461.peg.1030, g.461.peg.6077, g.461.peg.5930, g.461.peg.5766, g.461.peg.6012, g.461.peg.5742, g.461.peg.6196, g.461.peg.5018, g.461.peg.4046, g.461.peg.2150, g.461.peg.5556, g.461.peg.5994, g.461.peg.5174, g.461.peg.3771, g.461.peg.3991, g.461.peg.4000, g.461.peg.6473, g.461.peg.1802, g.461.peg.1585